De Novo Triacylglycerol Biosynthesis TG(10:0/21:0/21:0) (SMP0026655, PW027530)

Organism: Homo sapiens
Category: Metabolite Pathway / Metabolic

Description:
A triglyceride (TG, triacylglycerol, TAG, or triacylglyceride) is an ester derived from glycerol and three fatty acids. Triglycerides are the main constituents of body fat in humans and other animals, as well as vegetable fat. They are also present in the blood to enable the bidirectional transference of adipose fat and blood glucose from the liver, and are a major component of human skin oils. (Wikipedia) De novo biosynthesis of triglycerides is also known as the phosphatidic acid pathway, and it is mainly associated with the liver and adipose tissue. All membrane-localized enzymes are coloured dark green in the image. First, dihydroxyacetone phosphate (or glycerone phosphate) from glycolysis is used by the cytosolic enzyme glycerol-3-phosphate dehydrogenase [NAD(+)] to synthesize sn-glycerol 3-phosphate. Second, the mitochondrial outer membrane enzyme glycerol-3-phosphate acyltransferase esterifies an acyl-group to the sn-1 position of sn-glycerol 3-phosphate to form 1-acyl-sn-glycerol 3-phosphate (lysophosphatidic acid or LPA). The next three steps are localized to the endoplasmic reticulum membrane. The enzyme 1-acyl-sn-glycerol-3-phosphate acyltransferase converts LPA into phosphatidic acid (1,2-diacyl-sn-glycerol 3-phosphate) by esterifying an acyl-group to the sn-2 position of the glycerol backbone. Next, magnesium-dependent phosphatidate phosphatase catalyzes the conversion of phosphatidic acid into diacylglycerol. Last, the enzyme diacylglycerol O-acyltransferase synthesizes triacylglycerol from diacylglycerol and a fatty acyl-CoA.

Reactions:
1. NADH + Dihydroxyacetone phosphate + Hydrogen Ion => NAD + Glycerol 3-phosphate; enzyme: Glycerol-3-phosphate dehydrogenase [NAD(+)], cytoplasmic (GPD1)
2. Decanoyl-CoA + Glycerol 3-phosphate => Coenzyme A + LPA(10:0/0:0); enzyme: Glycerol-3-phosphate acyltransferase 1, mitochondrial (GPAM)
3. Heneicosanoyl-CoA + LPA(10:0/0:0) => Coenzyme A + PA(10:0/21:0); enzyme: 1-acyl-sn-glycerol-3-phosphate acyltransferase alpha (AGPAT1)
4. Water + PA(10:0/21:0) => DG(10:0/21:0/0:0) + Phosphate; enzyme: Phosphatidate phosphatase LPIN1 (LPIN1)
5. DG(10:0/21:0/0:0) + Heneicosanoyl-CoA => Coenzyme A + TG(10:0/21:0/21:0); enzyme: Diacylglycerol O-acyltransferase 1 (DGAT1)

Linked pathways:
Glycolysis via Dihydroxyacetone phosphate

Proteins:
Glycerol-3-phosphate acyltransferase 1, mitochondrial (GPAM, Q9HCL2); Glycerol-3-phosphate dehydrogenase [NAD(+)], cytoplasmic (GPD1, P21695); 1-acyl-sn-glycerol-3-phosphate acyltransferase alpha (AGPAT1, Q99943); Diacylglycerol O-acyltransferase 1 (DGAT1, O75907); Phosphatidate phosphatase LPIN1 (LPIN1, Q14693)

Metabolites:
Coenzyme A; DG(10:0/21:0/0:0); Decanoyl-CoA; Dihydroxyacetone phosphate; Glycerol 3-phosphate; Heneicosanoyl-CoA; Hydrogen Ion; LPA(10:0/0:0); NAD; NADH; PA(10:0/21:0); Phosphate; TG(10:0/21:0/21:0); Water

References:
PMID 18238778, PMID 21873652, PMID 16214399, PMID 8944226, PMID 24549054, PMID 7772607, PMID 14702039, PMID 17974005